A KEGG organism pathway
Organism: Cupriavidus necator NH9 (Prokaryotes > Bacteria > Betaproteobacteria > Cupriavidus)
Genes are placed on KEGG's reference pathway by orthology. The organism may not use every step.

## Reaction sequence 1 (genes listed for only part of it)
1. Chorismate <=> 4-Hydroxybenzoate. 4-Hydroxybenzoate + Pyruvate <=> Chorismate (R01302, EC 4.1.3.40). Catalysed by chorismate lyase: BJN34_16875.
2. 4-Hydroxybenzoate + all-trans-Polyprenyl diphosphate => 4-Hydroxy-3-polyprenylbenzoate. all-trans-Polyprenyl diphosphate + 4-Hydroxybenzoate <=> 4-Hydroxy-3-polyprenylbenzoate + Diphosphate (R05000, EC 2.5.1.39). Catalysed by 4-hydroxybenzoate polyprenyltransferase: BJN34_16585.
3. 4-Hydroxy-3-polyprenylbenzoate => 2-Polyprenylphenol. 2-Polyprenylphenol + CO2 <=> 4-Hydroxy-3-polyprenylbenzoate (R04985, EC 4.1.1.98). Catalysed by 4-hydroxy-3-polyprenylbenzoate decarboxylase: BJN34_15350; flavin prenyltransferase: BJN34_17905.
4. 2-Polyprenylphenol => 2-Polyprenyl-6-hydroxyphenol. Reaction R08768. No gene is listed for this step.
5. 2-Polyprenyl-6-hydroxyphenol => 2-Polyprenyl-6-methoxyphenol. 2-Polyprenyl-6-hydroxyphenol + S-Adenosyl-L-methionine <=> 2-Polyprenyl-6-methoxyphenol + S-Adenosyl-L-homocysteine (R08769, EC 2.1.1.222). Catalysed by 2-polyprenyl-6-hydroxyphenyl methylase / 3-demethylubiquinone-9 3-methyltransferase: BJN34_04435.
6. 2-Polyprenyl-6-methoxyphenol => 2-Methoxy-6-all-trans-polyprenyl-1,4-benzoquinol. 2-Polyprenyl-6-methoxyphenol + Oxygen <=> 2-Methoxy-6-all-trans-polyprenyl-1,4-benzoquinol + H2O (R12658, EC 1.14.13.-). Catalysed by 2-octaprenyl-6-methoxyphenol hydroxylase: BJN34_03100.
7. 2-Methoxy-6-all-trans-polyprenyl-1,4-benzoquinol => 5-Methoxy-2-methyl-3-(all-trans-polyprenyl)benzene-1,4-diol. S-Adenosyl-L-methionine + 2-Methoxy-6-all-trans-polyprenyl-1,4-benzoquinol <=> S-Adenosyl-L-homocysteine + 5-Methoxy-2-methyl-3-(all-trans-polyprenyl)benzene-1,4-diol (R09737, EC 2.1.1.201). Catalysed by demethylmenaquinone methyltransferase / 2-methoxy-6-polyprenyl-1,4-benzoquinol methylase: BJN34_02745.
8. 5-Methoxy-2-methyl-3-(all-trans-polyprenyl)benzene-1,4-diol => 3-Demethylubiquinol. 5-Methoxy-2-methyl-3-(all-trans-polyprenyl)benzene-1,4-diol + Reduced acceptor + Oxygen <=> 3-Demethylubiquinol + Acceptor + H2O (R12067, EC 1.14.99.60). Catalysed by 3-demethoxyubiquinol 3-hydroxylase: BJN34_17590.
9. 3-Demethylubiquinol => Ubiquinol. S-Adenosyl-L-methionine + 3-Demethylubiquinol <=> S-Adenosyl-L-homocysteine + Ubiquinol (R12657, EC 2.1.1.64). Catalysed by 2-polyprenyl-6-hydroxyphenyl methylase / 3-demethylubiquinone-9 3-methyltransferase: BJN34_04435.

## Further reactions
- Demethylmenaquinol => Menaquinol. Demethylmenaquinol + S-Adenosyl-L-methionine <=> Menaquinol + S-Adenosyl-L-homocysteine (R09736, EC 2.1.1.163). Catalysed by demethylmenaquinone methyltransferase / 2-methoxy-6-polyprenyl-1,4-benzoquinol methylase: BJN34_02745.
- Phylloquinone => Phylloquinol. Phylloquinone + NADH + H+ <=> Phylloquinol + NAD+ (R03816, EC 1.6.5.2). Catalysed by NAD(P)H dehydrogenase (quinone): BJN34_06695, BJN34_10295, BJN34_33145, BJN34_35445.
- Links 2-Polyprenyl-3-methyl-6-methoxy-1,4-benzoquinone and 2-Polyprenyl-3-methyl-5-hydroxy-6-methoxy-1,4-benzoquinone. 2-Polyprenyl-3-methyl-6-methoxy-1,4-benzoquinone + Reduced acceptor + Oxygen <=> 2-Polyprenyl-3-methyl-5-hydroxy-6-methoxy-1,4-benzoquinone + Acceptor + H2O (R08775, EC 1.14.13.-). Catalysed by 3-demethoxyubiquinol 3-hydroxylase: BJN34_17590.
- Menaquinone => Menaquinol. Menaquinone + H+ + NADH <=> Menaquinol + NAD+ (R02964, EC 1.6.5.2). Catalysed by NAD(P)H dehydrogenase (quinone): BJN34_06695, BJN34_10295, BJN34_33145, BJN34_35445.
- 3-(4-Hydroxyphenyl)pyruvate => Homogentisate. 3-(4-Hydroxyphenyl)pyruvate + Oxygen <=> Homogentisate + CO2 (R02521, EC 1.13.11.27). Catalysed by 4-hydroxyphenylpyruvate dioxygenase: BJN34_27075, BJN34_31955.
- 4-Hydroxybenzoyl-CoA => 4-Hydroxybenzoate. 4-Hydroxybenzoyl-CoA + H2O <=> 4-Hydroxybenzoate + CoA (R01301, EC 3.1.2.23). Catalysed by 4-hydroxybenzoyl-CoA thioesterase: BJN34_13170, BJN34_23985, BJN34_29265.
- 2-Polyprenyl-6-methoxyphenol + Oxygen <=> 2-Polyprenyl-6-methoxy-1,4-benzoquinone + H2O (R08773, EC 1.14.13.-). Catalysed by 2-octaprenyl-6-methoxyphenol hydroxylase: BJN34_03100.
- 2-Polyprenyl-6-methoxy-1,4-benzoquinone + S-Adenosyl-L-methionine <=> 2-Polyprenyl-3-methyl-6-methoxy-1,4-benzoquinone + S-Adenosyl-L-homocysteine (R08774). Catalysed by demethylmenaquinone methyltransferase / 2-methoxy-6-polyprenyl-1,4-benzoquinol methylase: BJN34_02745.

Name of this pathway: Ubiquinone and other terpenoid-quinone biosynthesis - Cupriavidus necator NH9
KEGG pathway cuh00130
Class: Metabolism > Metabolism of cofactors and vitamins
